Steroid biosynthesis in Coprococcus sp. 2789STDY5608819 / [Clostridium] sp. CAG:264 (metagenomic species pangenome msp_0133)
Subsystem of Gut microbiome atlas model msp_0133, a genome-scale metabolic model of Coprococcus sp. 2789STDY5608819 / [Clostridium] sp. CAG:264 (metagenomic species pangenome msp_0133). It holds 3 reactions.
The model file names no subsystems; reactions are grouped by the subsystem or pathway that their identifiers have in BiGG, VMH, KEGG or MetaCyc, so a group may be only a fragment of its pathway.

- S-Adenosyl-L-methionine + Zymosterol → S-Adenosyl-homocysteine + H+ + Fecosterol in the cytosol. S-Adenosyl-L-methionine:zymosterol C-methyltransferase (EC 2.1.1.41), no gene assigned.
- S-Adenosyl-L-methionine + 24-Methylene lophenol → S-Adenosyl-homocysteine + H+ + 24-Ethylidene lophenol in the cytosol. S-adenosyl-L-methionine:24-methylenelophenol C-methyltransferase (EC 2.1.1.143), no gene assigned.
- S-Adenosyl-L-methionine + Cycloartenol → S-Adenosyl-homocysteine + H+ + 24-Methylenecycloartanol in the cytosol. rxn07312 (EC 2.1.1.41), no gene assigned.